Escherichia_coli_K12_SEED_model (yw595/SEED): Reactions with no subsystem (part 4 of 4)
Organism: Escherichia coli K-12
569 reactions and 205 genes.

reaction | equation | compartment | EC | gene rule | PMID
rxn07994_2: 3-oxoacyl-[acyl-carrier-protein] reductase (n-C4:0) | NADPH + H+ + Acetoacetyl-ACP ⇌ NADP + (R)-3-Hydroxyacyl-[acyl-carrier protein] | cytosol | 1.1.1.100 | fabG [b1093] | -
rxn07981_2: 3-hydroxyacyl-[acyl-carrier-protein] dehydratase (n-C4:0) | (R)-3-Hydroxyacyl-[acyl-carrier protein] ⇌ H2O + But-2-enoyl-[acyl-carrier protein] | cytosol | 4.2.1.58 | b0954orb0180 | -
rxn08024_2: alpha-amylase | Amylose → Maltohexaose | cytosol | - | malS [b3571] | -
rxn08025_2: Arbutin 6-phosphate glucohydrolase | H2O + Arbutin-6P ⇌ D-glucose-6-phosphate + Quinol | cytosol | 3.2.1.86 | bglA [b2901] | -
rxn08530_2: Fructoselysine phosphate deglycase | H2O + fructoselysine Phosphate ⇌ L-Lysine + D-glucose-6-phosphate | cytosol | - | frlB [b3371] | -
rxn08857_2: Lysyl-tRNA synthetase | ATP + L-Lysine + H+ + tRNA(Lys) → PPi + AMP + L-Lysine-tRNA (Lys) | cytosol | 6.1.1.6 | b2890orb4129 | -
rxn08045_2: UDP-N-acetyl-D-mannosaminuronic acid transferase | Undecaprenyl diphospho N-acetyl-glucosamine + UDP-N-acetyl-D-mannosaminouronate ⇌ UDP + Undecaprenyl-diphospho-N-acetylglucosamine-N-acetylmannosaminuronate | cytosol | - | rffM [b3794] | -
rxn08053_2: acyl-CoA dehydrogenase (octadecanoyl-CoA) | FAD + strcoa ⇌ FADH2 + (2E)-Octadecenoyl-CoA | cytosol | 1.3.99.3 | fadE [b0221] | -
rxn08413_2: 3-hydroxyacyl-CoA dehydratase (3-hydroxyoctadecanoyl-CoA) | (S)-3-Hydroxyoctadecanoyl-CoA ⇌ H2O + (2E)-Octadecenoyl-CoA | cytosol | 4.2.1.17 | b3846orb2341 | -
rxn09038_2: Octadecenoyl-coa cis-trans isomerization | Octadecenoyl-CoA ⇌ (2E)-Octadecenoyl-CoA | cytosol | 5.3.3.8 | fadB [b3846] | -
rxn08066_2: adentylate kinase (GTP) | AMP + GTP ⇌ ADP + GDP | cytosol | - | adk [b0474] | -
rxn08122_2: aldose reductase (acetol) | NADH + H+ + Acetol ⇌ NAD + (R)-1,2-Propanediol | cytosol | - | gldA [b3945] | -
rxn08131_2: 4-amino-2-methyl-5-phosphomethylpyrimidine synthetase | H2O + NAD + AIR → NADH + 2 Formate + 4 H+ + 4-Amino-5-phosphomethyl-2-methylpyrimidine | cytosol | - | thiC [b3994] | -
rxn08133_2: aminopeptidase (pro-gly) | H2O + L-Prolinylglycine ⇌ Glycine + L-Proline | cytosol | 3.4.11.2 | b4260orb0237orb0932orb2523 | -
rxn08137_2: Ap5A hydrolase | H2O + Bis(5'-adenosyl) pentaphosphate → ATP + ADP | cytosol | 3.6.1.61 | apaH [b0049] | -
rxn08166_2: L-aspartate oxidase | L-Aspartate + Ubiquinone-8 → H+ + Iminoaspartate + Ubiquinol-8 | cytosol | - | nadB [b2574] | -
rxn08172_2: L-allo-threonine dehydrogenase | NADP + L-Allothreonine ⇌ NADPH + H+ + L-2-Amino-acetoacetate | cytosol | - | ydfG [b1539] | -
rxn00064_2: ATP aminohydrolase | H2O + ATP + H+ → NH3 + ITP | cytosol | 3.5.4.18 | none (spontaneous) | -
rxn08067_2: adentylate kinase (ITP) | AMP + ITP ⇌ ADP + IDP | cytosol | 2.7.4.3 | adk [b0474] | -
rxn08178_2: Biotin sulfoxide reductase | NADH + H+ + d-biotin d-sulfoxide ⇌ H2O + NAD + BIOT | cytosol | - | bisC [b3551] | -
rxn08180_2: Biotin synthase | S-Adenosyl-L-methionine + S + Dethiobiotin → L-Methionine + H+ + BIOT + 5'-Deoxyadenosine | cytosol | 2.8.1.6 | bioB [b0775] | -
rxn08912_2: methionine oxidation (spontaneous) | H2O2 + L-Methionine ⇌ H2O + L-Methionine Sulfoxide | cytosol | - | none (spontaneous) | -
rxn08918_2: L-methionine-S-oxide reductase | trdrd + L-Methionine Sulfoxide ⇌ H2O + L-Methionine + trdox | cytosol | 1.8.4.5 | (b4219andb2582)or(b4219andb3781) | -
rxn08913_2: methionine oxidation 2 (spontaneous) | H2O2 + L-Methionine ⇌ H2O + L-methionine-R-sulfoxide | cytosol | - | none (spontaneous) | -
rxn08919_2: L-methionine-R-sulfoxide reductase | trdrd + L-methionine-R-sulfoxide ⇌ H2O + L-Methionine + trdox | cytosol | - | (b1778andb2582)or(b1778andb3781) | -
rxn08260_2: D-Carnitine-CoA Ligase | ATP + CoA + D-Carnitine ⇌ ADP + Phosphate + D-carnitinyl-CoA | cytosol | - | caiC [b0037] | -
rxn08256_2: carnitine-CoA racemase | Carnitinyl-CoA ⇌ D-carnitinyl-CoA | cytosol | 5.-.-.- | caiD [b0036] | -
rxn08269_2: Crotonobetaine-CoA Ligase | ATP + CoA + crotonobetaine → ADP + Phosphate + crotonobetainyl-CoA | cytosol | - | caiC [b0037] | -
rxn08277_2: Cyanate aminohydrolase | 3 H+ + H2CO3 + Cyanate → 2 CO2 + NH3 | cytosol | 4.2.1.104 | cynS [b0340] | -
rxn00950_2: Cystathionine L-homocysteine-lyase (deaminating) | H2O + Cystathionine → NH3 + Pyruvate + Homocysteine | cytosol | 4.4.1.8 | b1622orb3008 | -
rxn00144_2: 2,3-Diaminopropionate ammonia-lyase | H2O + H+ + 2,3-Diaminopropionate → 2 NH3 + Pyruvate | cytosol | 4.3.1.15 | ygeX [b2871] | -
rxn08340_2: 4,5-dihydroxy-2,3-pentanedione cyclization (spontaneous) | 4-5-dihydroxy-2-3-pentanedione → H2O + H+ + 4-hydroxy-5-methyl-3-2H-furanone | cytosol | - | none (spontaneous) | -
rxn08345_2: 2,5-diketo-D-gluconate reductase | NADPH + H+ + 2,5-diketo-D-gluconate ⇌ NADP + 2-Dehydro-L-gulonate | cytosol | 1.1.1.-, 1.1.1.274 | b0207orb3012 | -
rxn07969_2: 2-dehydro-L-gulonate reductase (NADH) | NADH + H+ + 2-Dehydro-L-gulonate ⇌ NAD + L-Idonate | cytosol | 1.1.1.- | ghrB [b3553] | -
rxn07970_2: 2-dehydro-L-gulonate reductase (NADPH) | NADPH + H+ + 2-Dehydro-L-gulonate ⇌ NADP + L-Idonate | cytosol | 1.1.1.-, 1.1.1.215 | ghrB [b3553] | -
rxn08346_2: 2,5-diketo-D-gluconate reductase (NADH) | NADH + H+ + 2,5-diketo-D-gluconate ⇌ NAD + 5-Dehydrogluconate | cytosol | - | ghrB [b3553] | -
rxn08348_2: 2,3-diketo-5-methylthio-1-phosphopentane degradation reaction | H2O + O2 + 2,3-diketo5-methylthio-1-phosphopentane → Phosphate + Formate + 3 H+ + 4-methylthio 2-oxobutyrate | cytosol | - | unknown gene | -
rxn08349_2: 2,3-diketo-5-methylthio-1-phosphopentane degradation reaction | 3 H2O + 2 NAD + 2,3-diketo5-methylthio-1-phosphopentane → 2 NADH + Phosphate + Formate + 5 H+ + 4-methylthio 2-oxobutyrate | cytosol | - | unknown gene | -
rxn08369_2: DsbD reductase | trdrd + fused thiol:disulfide interchange protein (oxidized) → 2 H+ + trdox + fused thiol:disulfide interchange protein (reduced) | cytosol | - | (b4136andb3781)or(b4136andb2582) | -
rxn08380_2: 1-Deoxy-D-xylulose kinase | ATP + 1-Deoxy-D-xylulose ⇌ ADP + 1-deoxy-D-xylulose5-phosphate | cytosol | 2.7.1.- | xylB [b3564] | -
rxn09072_2: Pyridoxine 5'-phosphate synthase | NAD + 4-(Phosphonooxy)-threonine + 1-deoxy-D-xylulose5-phosphate → 2 H2O + NADH + Phosphate + CO2 + 2 H+ + Pyridoxine phosphate | cytosol | - | b0052andb2564 | -
rxn09071_2: pyridoxine 5'-phosphate oxidase (anaerboic | NAD + Pyridoxine phosphate ⇌ NADH + Pyridoxal phosphate + H+ | cytosol | - | unknown gene | -
rxn08439_2: fatty-acid-CoA thioesterase (decanoate) | H2O + Decanoyl-CoA → CoA + H+ + Decanoate | cytosol | 3.1.2.2 | tesB [b0452] | -
rxn08441_2: fatty-acid-CoA thioesterase (tetradecanoate) | H2O + Myristoyl-CoA → CoA + H+ + Myristic acid | cytosol | 3.1.2.2 | tesB [b0452] | -
rxn08442_2: fatty-acid-CoA thioesterase (tetradecenoate) | H2O + Tetradecenoyl-CoA → CoA + H+ + tetradecenoate | cytosol | - | tesB [b0452] | -
rxn08443_2: fatty-acid-CoA thioesterase (hexadecenoate) | H2O + Hexadecenoyl-CoA → CoA + H+ + hexadecenoate | cytosol | - | tesB [b0452] | -
rxn08445_2: fatty-acid-CoA thioesterase (octadecenoate) | H2O + Octadecenoyl-CoA → CoA + H+ + octadecenoate | cytosol | - | tesB [b0452] | -
rxn08447_2: fatty-acid-CoA thioesterase (octanoate) | H2O + Octanoyl-CoA → CoA + H+ + octanoate | cytosol | - | tesB [b0452] | -
rxn08458_2: FAD reductase | NAD + FADH2 → NADH + FAD + H+ | cytosol | 1.5.1.37 | fre [b3844] | -
rxn08467_2: FMNH2-dependent monooxygenase | O2 + FMNH2 + Isethionate → H2O + FMN + Sulfite + Glycolaldehyde | cytosol | 1.14.14.5 | ssuD [b0935] | -
rxn08248_2: coprogen(Fe(III)) reductase | FMNH2 + 2 coprogen ⇌ FMN + 2 H+ + 2 Fe2+ + 2 coprogen unloaded (no Fe(III)) | cytosol | - | unknown gene | -
rxn08486_2: Fe(III)hydroxamate reductase | FMNH2 + 2 Fe(III)hydroxamate ⇌ FMN + 2 H+ + 2 Fe2+ + 2 Fe(III)hydoxamate, unloaded | cytosol | - | unknown gene | -
rxn08496_2: Ferrichrome reductase | 2 H+ + FMNH2 + 2 Ferrichrome ⇌ FMN + 2 Fe2+ + 2 Ferrichrome minus Fe(III) | cytosol | - | unknown gene | -
rxn08504_2: Fe-enterobactin reduction (Fe(III)-unloading) | FMNH2 + 2 Fe-enterochlin ⇌ FMN + 2 H+ + 2 Enterobactin + 2 Fe2+ | cytosol | - | unknown gene | -
rxn08512_2: ferroxamine reductase | 4 H+ + FMNH2 + 2 Ferroxamine ⇌ FMN + 2 Fe2+ + 2 ferroxamine minus Fe(3) | cytosol | - | unknown gene | -
rxn08247_2: coprogen(Fe(III)) reductase | FADH2 + 2 coprogen ⇌ FAD + 2 H+ + 2 Fe2+ + 2 coprogen unloaded (no Fe(III)) | cytosol | - | unknown gene | -
rxn08249_2: coprogen(Fe(III)) reductase | Reduced riboflavin + 2 coprogen ⇌ 2 H+ + Riboflavin + 2 Fe2+ + 2 coprogen unloaded (no Fe(III)) | cytosol | - | unknown gene | -
rxn08487_2: Fe(III)hydroxamate reductase | Reduced riboflavin + 2 Fe(III)hydroxamate ⇌ 2 H+ + Riboflavin + 2 Fe2+ + 2 Fe(III)hydoxamate, unloaded | cytosol | - | unknown gene | -
rxn08497_2: Ferrichrome reductase | 2 H+ + Reduced riboflavin + 2 Ferrichrome ⇌ Riboflavin + 2 Fe2+ + 2 Ferrichrome minus Fe(III) | cytosol | - | unknown gene | -
rxn08505_2: Fe-enterobactin reduction (Fe(III)-unloading) | Reduced riboflavin + 2 Fe-enterochlin ⇌ 2 H+ + Riboflavin + 2 Enterobactin + 2 Fe2+ | cytosol | - | unknown gene | -
rxn08513_2: ferroxamine reductase | 4 H+ + Reduced riboflavin + 2 Ferroxamine ⇌ Riboflavin + 2 Fe2+ + 2 ferroxamine minus Fe(3) | cytosol | - | unknown gene | -
rxn03976_2: reduced-riboflavin:NADP+ oxidoreductase | NADPH + H+ + Riboflavin → NADP + Reduced riboflavin | cytosol | 1.5.1.30 | (b2763andb2764)orb3844 | -
rxn08147_2: aerobactin reductase | Reduced riboflavin + 2 Aerobactin → 2 H+ + Riboflavin + 2 Fe2+ + 2 aerobactin minus Fe3 | cytosol | - | unknown gene | -
rxn08521_2: flavin reductase (NAD) | NADH + H+ + Riboflavin → NAD + Reduced riboflavin | cytosol | 1.5.1.30 | fre [b3844] | -
rxn08485_2: Fe(III)hydroxamate reductase | FADH2 + 2 Fe(III)hydroxamate ⇌ FAD + 2 H+ + 2 Fe2+ + 2 Fe(III)hydoxamate, unloaded | cytosol | - | unknown gene | -
rxn08495_2: Ferrichrome reductase | 2 H+ + FADH2 + 2 Ferrichrome ⇌ FAD + 2 Fe2+ + 2 Ferrichrome minus Fe(III) | cytosol | - | unknown gene | -
rxn08503_2: Fe-enterobactin reduction (Fe(III)-unloading) | FADH2 + 2 Fe-enterochlin ⇌ FAD + 2 H+ + 2 Enterobactin + 2 Fe2+ | cytosol | - | unknown gene | -
rxn08502_2: enterobactin Fe(III) binding (spontaneous) | Enterobactin + fe3 ⇌ Fe-enterochlin | cytosol | - | none (spontaneous) | -
rxn08422_2: Enterochelin Esterase (Fe containing) | 3 H2O + Fe-enterochlin ⇌ 3 H+ + fe3 + 3 2,3-dihydroxybenzoylserine | cytosol | - | fes [b0585] | -
rxn08144_2: aerobactin Fe-loading reaction (spontaneous) | fe3 + aerobactin minus Fe3 ⇌ Aerobactin | cytosol | - | none (spontaneous) | -
rxn08145_2: aerobactin reductase | FADH2 + 2 Aerobactin → FAD + 2 H+ + 2 Fe2+ + 2 aerobactin minus Fe3 | cytosol | - | unknown gene | -
rxn08511_2: ferroxamine reductase | 4 H+ + FADH2 + 2 Ferroxamine ⇌ FAD + 2 Fe2+ + 2 ferroxamine minus Fe(3) | cytosol | - | unknown gene | -
rxn08510_2: ferroxamine Fe3-loading reaction (spontaneous) | fe3 + ferroxamine minus Fe(3) ⇌ 3 H+ + Ferroxamine | cytosol | - | none (spontaneous) | -
rxn08146_2: aerobactin reductase | FMNH2 + 2 Aerobactin → FMN + 2 H+ + 2 Fe2+ + 2 aerobactin minus Fe3 | cytosol | - | unknown gene | -
rxn08246_2: coprogen Fe-loading reaction (spontaneaous) | fe3 + coprogen unloaded (no Fe(III)) ⇌ coprogen | cytosol | - | none (spontaneous) | -
rxn08484_2: Fe(III) hydroxamate Fe-loading reaction (spontaneaous) | fe3 + Fe(III)hydoxamate, unloaded ⇌ Fe(III)hydroxamate | cytosol | - | none (spontaneous) | -
rxn08494_2: ferrichrome Fe(III)-loading reaction (spontaneous) | fe3 + Ferrichrome minus Fe(III) ⇌ 2 H+ + Ferrichrome | cytosol | - | none (spontaneous) | -
rxn08480_2: release of Fe(III) from ferric 2,3-dihydroxybenzoylserine | ferric 2,3-dihydroxybenzoylserine ⇌ fe3 + 2,3-dihydroxybenzoylserine | cytosol | - | unknown gene | -
rxn08491_2: Fe(III) reduction | FADH2 + 2 fe3 → FAD + 2 H+ + 2 Fe2+ | cytosol | - | fre [b3844] | -
rxn08421_2: Enterochelin Esterase | 3 H2O + Enterobactin ⇌ 3 H+ + 3 2,3-dihydroxybenzoylserine | cytosol | - | fes [b0585] | -
rxn08469_2: FMNH2-dependent monooxygenase (ethanesulfonate) | O2 + FMNH2 + ethanesulfonate → H2O + FMN + Acetaldehyde + Sulfite | cytosol | - | ssuD [b0935] | -
rxn08470_2: FMNH2-dependent monooxygenase (butanesulfonate) | O2 + FMNH2 + butanesulfonate → H2O + FMN + Sulfite + Butanal | cytosol | 1.14.14.5 | ssuD [b0935] | -
rxn08111_2: aldehyde dehydrogenase (butanal, NAD) | H2O + NAD + Butanal ⇌ NADH + 2 H+ + Butyrate | cytosol | 1.2.1.5 | unknown gene | -
rxn08471_2: FMNH2-dependent monooxygenase (sulfoacetate) | O2 + FMNH2 + Sulfoacetate → H2O + Glyoxalate + FMN + Sulfite | cytosol | - | ssuD [b0935] | -
rxn08532_2: Fructoselysine Kinase | ATP + fructoselysine ⇌ ADP + fructoselysine Phosphate | cytosol | - | frlD [b3374] | -
rxn08597_2: GDP-4-dehydro-6-deoxy-D-mannose epimerase | GDP-4-dehydro-D-rhamnose ⇌ GDP-4-oxo-L-fucose | cytosol | - | fcl [b2052] | -
rxn08666_2: GDP-4-oxo-L-fucose reductase | NADPH + H+ + GDP-4-oxo-L-fucose ⇌ NADP + GDP-L-fucose | cytosol | - | fcl [b2052] | -
rxn08599_2: GDP-mannose mannosyl hydrolase | H2O + GDP-mannose ⇌ GDP + D-Mannose | cytosol | - | gmm [b2051] | -
rxn08604_2: gamma glutamyl putrescine synthase | ATP + L-Glutamate + Putrescine → ADP + Phosphate + H+ + gamma-glutamyl-putrescine | cytosol | - | puuA [b1297] | -
rxn13643_2: glycogen synthase (ADPGlc) | ADPglucose → ADP + H+ + Glycogen | cytosol | 2.4.1.21 | glgA [b3429] | -
rxn08605_2: 1,4-alpha-glucan branching enzyme (glycogen -> bglycogen) | Glycogen ⇌ branching glycogen | cytosol | 2.4.1.18 | (glgB [b3432]) or (glgX [b3431]) | -
rxn08667_2: Gp4G hydrolase | H2O + GppppG → 2 GDP | cytosol | - | apaH [b0049] | -
rxn08679_2: GTP amine hydrolysis (spontaneous) | H2O + GTP + H+ → NH3 + XTP | cytosol | - | none (spontaneous) | -
rxn09012_2: nucleoside-triphosphatase (XTP) | H2O + XTP → Phosphate + H+ + XDP | cytosol | 3.6.1.15 | yjjX [b4394] | -
rxn08688_2: Hydrogen sulfide oxidation | 2 O2 + H2S → Sulfate + 2 H+ | cytosol | - | unknown gene | -
rxn09240_2: Sulfate adenyltransferase | H2O + ATP + GTP + Sulfate ⇌ Phosphate + PPi + GDP + APS | cytosol | 2.7.7.4 | b2751andb2752 | -
rxn08700_2: 3-hydroxyacyl-CoA dehydrogenase (3-oxooctadecanoyl-CoA) | NAD + (S)-3-Hydroxyoctadecanoyl-CoA ⇌ NADH + H+ + 3-Oxostearoyl-CoA | cytosol | 1.1.1.35 | b3846orb2341 | -
rxn08767_2: 3-ketoacyl-CoA thiolase | CoA + 3-Oxostearoyl-CoA ⇌ Acetyl-CoA + Palmitoyl-CoA | cytosol | 2.3.1.16 | b3845orb2342 | -
rxn08034_2: acetyl-CoA:anthranilate acetyltransferase | Acetyl-CoA + Anthranilate → CoA + N-Acetylanthranilate | cytosol | 2.3.1.118 | nhoA [b1463] | -
rxn01133_2: Acetyl-CoA:maltose O-acetyltransferase | Acetyl-CoA + Maltose → CoA + Acetyl-maltose | cytosol | 2.3.1.79 | maa [b0459] | -
rxn09025_2: rhamanosyl-N-acetylglucosamyl-undecaprenyl diphosphate O-acetyltransferase (LPS O16 antigen biosynthesis) | Acetyl-CoA + rhamanosyl-N-acetylglucosamyl-undecaprenyl diphosphate → CoA + O-acetyl-rhamanosyl-N-acetylglucosamyl-undecaprenyl diphosphate | cytosol | - | wbbJ [b2033] | -
rxn09028_2: glucosyltransferase I (LPS O16 antigen biosynthesis) | UDP-glucose + O-acetyl-rhamanosyl-N-acetylglucosamyl-undecaprenyl diphosphate ⇌ UDP + glucosyl-O-acetyl-rhamanosyl-N-acetylglucosamyl-undecaprenyl diphosphate | cytosol | - | wbbK [b2032] | -
rxn09027_2: galactofuranosyltransferase (LPS O16 antigen biosynthesis) | UDP-D-galacto-1,4-furanose + glucosyl-O-acetyl-rhamanosyl-N-acetylglucosamyl-undecaprenyl diphosphate ⇌ UDP + galactofuranosyl-glucosyl-O-acetyl-rhamanosyl-N-acetylglucosamyl-undecaprenyl diphosphate | cytosol | - | wbbI [b2034] | -
rxn09029_2: glucosyltransferase II (LPS O16 antigen biosynthesis) | UDP-glucose + galactofuranosyl-glucosyl-O-acetyl-rhamanosyl-N-acetylglucosamyl-undecaprenyl diphosphate ⇌ UDP + O16 antigen undecaprenyl diphosphate | cytosol | - | unknown gene | -
rxn09265_2: Spermidine acetyltransferase (N8) | Acetyl-CoA + Spermidine → CoA + H+ + N8-Acetylspermidine | cytosol | 2.3.1.57 | speG [b1584] | -
rxn08706_2: hexadecenoyl-coa cis-trans isomerization | Hexadecenoyl-CoA ⇌ (2E)-Hexadecenoyl-CoA | cytosol | 5.3.3.8 | fadB [b3846] | -
rxn08708_2: LPS heptose kinase I (LPS core synthesis) | ATP + heptosyl-heptosyl-kdo2-lipidA ⇌ ADP + phospho-heptosyl-heptosyl-kdo2-lipidA | cytosol | 2.7.-.- | waaP [b3630] | -
rxn08712_2: heptosyltransferase III (LPS core synthesis) | ADP-L-glycero-D-manno-heptose + phospho-heptosyl-heptosyl-kdo2-lipidA ⇌ ADP + heptosyl-phospho-heptosyl-heptosyl-kdo2-lipidA | cytosol | 2.4.1.- | waaQ [b3632] | -
rxn08709_2: LPS heptose kinase II (LPS core synthesis) | ATP + heptosyl-phospho-heptosyl-heptosyl-kdo2-lipidA ⇌ ADP + phospho-heptosyl-phospho-heptosyl-heptosyl-kdo2-lipidA | cytosol | - | waaY [b3625] | -
rxn08954_2: 3-deoxy-D-manno-octulosonic acid transferase III (LPS core biosynthesis) | CMP-KDO + phospho-heptosyl-phospho-heptosyl-heptosyl-kdo2-lipidA ⇌ CMP + kdo-phospho-heptosyl-phospho-heptosyl-heptosyl-kdo2-lipidA | cytosol | - | waaZ [b3624] | -
rxn09225_2: rhamnosyltransferase I (LPS core biosynthesis) | dTDP-rhamnose + kdo-phospho-heptosyl-phospho-heptosyl-heptosyl-kdo2-lipidA ⇌ dTDP + inner core oligosaccharide lipid A | cytosol | - | waaS [b3629] | -
rxn08618_2: glucosyltransferase I (LPS core synthesis) | UDP-glucose + inner core oligosaccharide lipid A ⇌ UDP + glucosyl-inner core oligosaccharide lipid A | cytosol | 2.4.1.- | waaG [b3631] | -
rxn08583_2: galactosyltransferase I (LPS core synthesis) | UDP-glucose + glucosyl-inner core oligosaccharide lipid A ⇌ UDP + galactosyl-glucosyl-inner core oligosaccharide lipid A | cytosol | 2.4.1.- | waaB [b3628] | -
rxn08619_2: glucosyltransferase II (LPS core synthesis) | UDP-glucose + galactosyl-glucosyl-inner core oligosaccharide lipid A ⇌ UDP + glucosyl-galactosyl-glucosyl-inner core oligosaccharide lipid A | cytosol | 2.4.1.- | waaO [b3627] | -
rxn08620_2: glucosyltransferase III (LPS core synthesis) | UDP-glucose + glucosyl-galactosyl-glucosyl-inner core oligosaccharide lipid A ⇌ UDP + glucosyl-glucosyl-galactosyl-glucosyl-inner core oligosaccharide lipid A | cytosol | 2.4.1.- | waaJ [b3626] | -
rxn08713_2: heptosyltransferase IV (LPS core synthesis) | ADP-L-glycero-D-manno-heptose + glucosyl-glucosyl-galactosyl-glucosyl-inner core oligosaccharide lipid A ⇌ ADP + core oligosaccharide lipid A | cytosol | 2.4.1.56 | waaU [b3623] | -
rxn08772_2: 4-amino-4-deoxy-L-arabinotransferase (LPS lipid A modification, periplasmic face of membrane)) | core oligosaccharide lipid A + undecaprenyl phosphate-4-amino-4-deoxy-L-arabinose ⇌ Undecaprenylphosphate + 4-Amino-4-deoxy-L-arabinose modified core oligosaccharide lipid A | cytosol | - | arnT [b2257] | -
rxn10382_2: undecaprenyl phosphate-L-Ara4FN transferase | Undecaprenylphosphate + uridine 5''-diphospho-one ⇌ UDP + undecaprenyl phosphate-4-amino-4-formyl-L-arabinose | cytosol | - | arnC [b2254] | -
rxn09363_2: undecaprenyl phosphate-L-Ara4FN formylase | H2O + undecaprenyl phosphate-4-amino-4-formyl-L-arabinose → Formate + H+ + undecaprenyl phosphate-4-amino-4-deoxy-L-arabinose | cytosol | - | unknown gene | -
rxn00859_2: L-Histidinol:NAD+ oxidoreductase | H2O + 2 NAD + L-Histidinol ⇌ 2 NADH + 3 H+ + L-Histidine | cytosol | 1.1.1.23 | hisD [b2020] | -
rxn05293_2: MECDPDH | NADH + H+ + 2-C-methyl-D-erythritol2-4-cyclodiphosphate → H2O + NAD + 1-Hydroxy-2-methyl-2-butenyl 4-diphosphate | cytosol | - | ispG [b2515] | -
rxn08948_2: mannose 6-phosphate phosphatase | H2O + D-mannose-6-phosphate → Phosphate + H+ + D-Mannose | cytosol | - | ybiV [b0822] | -
rxn08965_2: N-methyltryptophan oxidase | H2O + O2 + N-Methyltryptophan → H2O2 + Formaldehyde + L-Tryptophan | cytosol | 1.5.3.2 | solA [b1059] | -
rxn08463_2: formaldehyde glutathione ligase (spontaneous) | GSH + Formaldehyde ⇌ hydroxymethylglutathione | cytosol | - | none (spontaneous) | -
rxn08460_2: formaldehyde dehydrogenase | NAD + hydroxymethylglutathione ⇌ NADH + H+ + S-Formylglutathione | cytosol | - | frmA [b0356] | -
rxn08977_2: NADPH Quinone Reductase (Ubiquinone-8) | NADPH + H+ + Ubiquinone-8 → NADP + Ubiquinol-8 | cytosol | 1.6.99.6 | mdaB [b3028] | -
rxn03990_2: nitric oxide, NAD(P)H2:oxygen oxidoreductase | NADH + 2 O2 + 2 NO ⇌ NAD + H+ + 2 Nitrate | cytosol | 1.14.12.17 | hmp [b2552] | -
rxn03991_2: nitric oxide, NADPH2:oxygen oxidoreductase | NADPH + 2 O2 + 2 NO ⇌ NADP + H+ + 2 Nitrate | cytosol | 1.14.12.17 | hmp [b2552] | -
rxn02898_2: O-Succinylbenzoyl-CoA 1,4-dihydroxy-2-naphthoate-lyase | Succinylbenzoyl-CoA → CoA + 1-4-Dihydroxy-2-naphthoate | cytosol | 4.1.3.36 | menB [b2262] | -
rxn09010_2: 5'-nucleotidase (dIMP) | H2O + dIMP → Phosphate + H+ + Deoxyinosine | cytosol | 3.1.3.5 | b0480orb4055 | -
rxn09014_2: Nucleoside triphosphate pyrophosphorylase (dttp) | H2O + TTP → PPi + dTMP | cytosol | 3.6.1.- | b2781orb2251 | -
rxn09016_2: Nucleoside triphosphate tripolyhydrolase | H2O + GTP ⇌ H+ + Guanosine + Triphosphate | cytosol | 3.1.5.1 | dgt [b0160] | -
rxn00106_2: Triphosphate phosphohydrolase | H2O + Triphosphate ⇌ Phosphate + PPi | cytosol | 3.6.1.25 | b2744orb2502 | -
rxn00104_2: ATP:polyphosphate phosphotransferase | ATP + PPi ⇌ ADP + H+ + Triphosphate | cytosol | 2.7.4.1 | ppk [b2501] | -
rxn13647_2: nitrite Reductase (Ubiquinole-8, periplasm) | 2 H+ + Nitrite + 3 Ubiquinol-8 → 2 H2O + NH3 + 3 Ubiquinone-8 | cytosol | - | b4070andb4071andb4072andb4073 | -
rxn09040_2: 2-Octaprenyl-3-methyl-6-methoxy-1,4-benzoquinol hydroxylase | 0.5 O2 + 2-Octaprenyl3-methyl-6-methoxy- 1,4-benzoquinol → 2-Octaprenyl-3-methyl-5-hydroxy-6-methoxy-1,4-benzoquinol | cytosol | - | ubiF [b0662] | -
rxn09041_2: 2-Octaprenyl-3-methyl-6-methoxy-1,4-benzoquinol hydroxylase (anaerobic) | 3 H2O + 2 ATP + NAD + 2-Octaprenyl3-methyl-6-methoxy- 1,4-benzoquinol → NADH + 2 ADP + 2 Phosphate + 3 H+ + 2-Octaprenyl-3-methyl-5-hydroxy-6-methoxy-1,4-benzoquinol | cytosol | - | unknown gene | -
rxn09042_2: 2-octaprenyl-6-methoxyphenol hydroxylase | 0.5 O2 + 2-Octaprenyl-6-methoxyphenol → 2-Octaprenyl-6-methoxy-1,4-benzoquinol | cytosol | - | ubiH [b2907] | -
rxn09043_2: 2-octaprenyl-6-methoxyphenol hydroxylase (anaerobic) | 3 H2O + 2 ATP + NAD + 2-Octaprenyl-6-methoxyphenol → NADH + 2 ADP + 2 Phosphate + 3 H+ + 2-Octaprenyl-6-methoxy-1,4-benzoquinol | cytosol | - | unknown gene | -
rxn09044_2: 2-Octaprenylphenol hydroxylase | 0.5 O2 + 2-Octaprenylphenol → 2-Octaprenyl-6-hydroxyphenol | cytosol | - | ubiB [b3835] | -
rxn09045_2: 2-Octaprenylphenol hydroxylase (anaerobic) | 3 H2O + 2 ATP + NAD + 2-Octaprenylphenol → NADH + 2 ADP + 2 Phosphate + 3 H+ + 2-Octaprenyl-6-hydroxyphenol | cytosol | - | unknown gene | -
rxn09176_2: polyphosphate kinase | ATP + Phosphate + H+ ⇌ ADP + PPi | cytosol | 2.7.4.1 | ppk [b2501] | -
rxn09219_2: quinol monooxygenase (Ubiquinol-8) | 2 O2- + Ubiquinone-8 → 2 O2 + Ubiquinol-8 | cytosol | - | ygiN [b3029] | -
rxn09221_2: ribose 1-phosphokinase | ATP + Ribose 1-phosphate ⇌ ADP + Ribose 1,5-bisphosphate | cytosol | - | unknown gene | -
rxn09222_2: ribose 5-phosphate phosphatase | H2O + ribose-5-phosphate → Phosphate + H+ + D-Ribose | cytosol | - | aphA [b4055] | -
rxn09280_2: trans-2-decenoyl-ACP isomerase | (2E)-Decenoyl-[acp] ⇌ cis-dec-3-enoyl-[acyl-carrier protein] | cytosol | - | fabA [b0954] | -
rxn07997_2: 3-oxoacyl-[acyl-carrier-protein] synthase (n-C12:1) | H+ + Malonyl-acyl-carrierprotein- + cis-dec-3-enoyl-[acyl-carrier protein] → CO2 + ACP + 3-oxo-cis-dodec-5-enoyl-[acyl-carrier protein] | cytosol | 2.3.1.41 | fabB [b2323] | -
rxn07987_2: 3-oxoacyl-[acyl-carrier-protein] reductase (n-C12:1) | NADPH + H+ + 3-oxo-cis-dodec-5-enoyl-[acyl-carrier protein] ⇌ NADP + (R)-3-hydroxy-cis-dodec-5-enoyl-[acyl-carrier protein] | cytosol | 1.1.1.100 | fabG [b1093] | -
rxn07976_2: 3-hydroxyacyl-[acyl-carrier-protein] dehydratase (n-C12:1) | (R)-3-hydroxy-cis-dodec-5-enoyl-[acyl-carrier protein] ⇌ H2O + trans-3-cis-5-dodecenoyl-[acyl-carrier protein] | cytosol | 4.2.1.61 | b0954orb0180 | -
rxn08386_2: enoyl-[acyl-carrier-protein] reductase (NADH) (n-C12:1) | NADH + H+ + trans-3-cis-5-dodecenoyl-[acyl-carrier protein] → NAD + cis-dodec-5-enoyl-[acyl-carrier protein] | cytosol | 1.3.1.9 | fabI [b1288] | -
rxn07998_2: 3-oxoacyl-[acyl-carrier-protein] synthase (n-C14:1) | H+ + Malonyl-acyl-carrierprotein- + cis-dodec-5-enoyl-[acyl-carrier protein] → CO2 + ACP + 3-oxo-cis-myristol-7-eoyl-[acyl-carrier protein] | cytosol | 2.3.1.41 | fabB [b2323] | -
rxn07989_2: 3-oxoacyl-[acyl-carrier-protein] reductase (n-C14:1) | NADPH + H+ + 3-oxo-cis-myristol-7-eoyl-[acyl-carrier protein] ⇌ NADP + (R)-3-hydroxy-cis-myristol-7-eoyl-[acyl-carrier protein] | cytosol | 1.1.1.100 | fabG [b1093] | -
rxn07977_2: 3-hydroxyacyl-[acyl-carrier-protein] dehydratase (n-C14:1) | (R)-3-hydroxy-cis-myristol-7-eoyl-[acyl-carrier protein] ⇌ H2O + trans-3-cis-7-myristoleoyl-[acyl-carrier protein] | cytosol | 4.2.1.61 | b0954orb0180 | -
rxn08390_2: enoyl-[acyl-carrier-protein] reductase (NADH) (n-C14:1) | NADH + H+ + trans-3-cis-7-myristoleoyl-[acyl-carrier protein] → NAD + Tetradecenoyl-ACP | cytosol | 1.3.1.9 | fabI [b1288] | -
rxn08391_2: enoyl-[acyl-carrier-protein] reductase (NADPH) (n-C14:1) | NADPH + H+ + trans-3-cis-7-myristoleoyl-[acyl-carrier protein] → NADP + Tetradecenoyl-ACP | cytosol | 1.3.1.10 | fabI [b1288] | -
rxn08387_2: enoyl-[acyl-carrier-protein] reductase (NADPH) (n-C12:1) | NADPH + H+ + trans-3-cis-5-dodecenoyl-[acyl-carrier protein] → NADP + cis-dodec-5-enoyl-[acyl-carrier protein] | cytosol | 1.3.1.10 | fabI [b1288] | -
rxn09288_2: tetradecenoyl-coa cis-trans isomerization | Tetradecenoyl-CoA ⇌ (2E)-Tetradecenoyl-CoA | cytosol | 5.3.3.8 | fadB [b3846] | -
rxn09296_2: hydrogen peroxide reductase (thioredoxin) | H2O2 + trdrd → 2 H2O + trdox | cytosol | 1.11.1.- | (b2480andb2582)or(b2480andb3781) | -
rxn09351_2: UDP-glucuronate C-4'' decarboxylase | NAD + UDPglucuronate → NADH + CO2 + UDP-4-keto-pyranose | cytosol | - | arnA [b2255] | -
rxn09354_2: UDP-4''-ketopentose:UDP-4-amino-4-deoxy-L-arabinose aminotransferase | L-Glutamate + UDP-4-keto-pyranose ⇌ 2-Oxoglutarate + uridine 5''-diphospho- | cytosol | - | arnB [b2253] | -
rxn00442_2: 2-Oxoglutarate carboxy-lyase | 2-Oxoglutarate + TPP + H+ ⇌ CO2 + Succinatesemialdehyde-thiamindiphosphateanion | cytosol | 4.1.1.71 | menD [b2264] | -
rxn03398_2: 2-succinyl-6-hydroxy-2,4-cyclohexadiene 1-carboxylate synthase | Isochorismate + Succinatesemialdehyde-thiamindiphosphateanion → Pyruvate + TPP + SHCHC | cytosol | 4.1.3.- | menD [b2264] | -
rxn10381_2: UDP-L-Ara4N formyltransferase | 10-Formyltetrahydrofolate + uridine 5''-diphospho- ⇌ Tetrahydrofolate + uridine 5''-diphospho-one | cytosol | - | arnA [b2255] | -
rxn09370_2: uricase | 2 H2O + O2 + Urate → CO2 + H2O2 + Allantoin | cytosol | 1.7.3.3 | unknown gene | -
rxn01748_2: Allantoin amidohydrolase | H2O + Allantoin ⇌ H+ + Allantoate | cytosol | 3.5.2.5 | allB [b0512] | -
rxn08114_2: allantoate amidohydrolase | 2 H2O + 2 H+ + Allantoate → CO2 + 2 NH3 + Ureidoglycolate | cytosol | 3.5.3.9 | allC [b0516] | -
rxn03892_2: PPTT | Isopentenyldiphosphate + pendp → PPi + all-trans-Hexaprenyl diphosphate | cytosol | 2.5.1.33 | AUTOCOMPLETION | -
rxn03891_2: trans-hexaprenyltranstransferase | Isopentenyldiphosphate + all-trans-Hexaprenyl diphosphate → PPi + all-trans-Heptaprenyl diphosphate | cytosol | 2.5.1.30 | AUTOCOMPLETION | -
rxn12008_2: rxn12008 | Isopentenyldiphosphate + all-trans-Heptaprenyl diphosphate → PPi + Farnesylfarnesylgeraniol | cytosol | 2.5.1.- | AUTOCOMPLETION | -
rxn08255_2: Carnitine-CoA Ligase | ATP + CoA + Carnitine ⇌ ADP + Phosphate + Carnitinyl-CoA | cytosol | - | caiC [b0037] | -
rxn08257_2: crotonobetainyl-CoA: carnitine CoA transferase | crotonobetaine + Carnitinyl-CoA → Carnitine + crotonobetainyl-CoA | cytosol | - | caiB [b0038] | -
rxn08313_2: dATP amine hydrolysis (spontaneous) | H2O + H+ + dATP → NH3 + dITP | cytosol | - | none (spontaneous) | -
rxn09011_2: nucleoside-triphosphatase (dITP) | H2O + dITP → Phosphate + H+ + dIDP | cytosol | 3.6.1.15 | yjjX [b4394] | -
rxn08519_2: flavodoxin reductase (NADPH) | NADPH + H+ + flavodoxin (oxidized) ⇌ NADP + flavodoxin (reduced) | cytosol | 1.18.1.2 | (b0684andb3924)or(b2895andb3924) | -
rxn09235_2: ribonucleoside-triphosphate reductase (ATP) (flavodoxin) | ATP + flavodoxin (reduced) ⇌ H2O + dATP + flavodoxin (oxidized) | cytosol | - | (b2895andb3924andb4238andb4237)or(b2895andb4238)or(b0684andb4238)or(b0684andb3924andb4238andb4237) | -
rxn09013_2: Nucleoside triphosphate pyrophosphorylase (datp) | H2O + dATP → PPi + dAMP | cytosol | 3.6.1.- | b2781orb1865 | -
rxn09236_2: ribonucleoside-triphosphate reductase (GTP) (flavodoxin) | GTP + flavodoxin (reduced) ⇌ H2O + dGTP + flavodoxin (oxidized) | cytosol | - | (b0684andb4238)or(b2895andb4238)or(b2895andb3924andb4238andb4237)or(b0684andb3924andb4238andb4237) | -
rxn09237_2: ribonucleoside-triphosphate reductase (CTP) (flavodoxin) | CTP + flavodoxin (reduced) ⇌ H2O + dCTP + flavodoxin (oxidized) | cytosol | - | (b2895andb4238)or(b0684andb3924andb4238andb4237)or(b0684andb4238)or(b2895andb3924andb4238andb4237) | -
rxn09238_2: ribonucleoside-triphosphate reductase (UTP) (flavodoxin) | UTP + flavodoxin (reduced) ⇌ H2O + dUTP + flavodoxin (oxidized) | cytosol | - | (b0684andb3924andb4238andb4237)or(b2895andb4238)or(b0684andb4238)or(b2895andb3924andb4238andb4237) | -